# Pyruvate metabolism - Haemophilus influenzae PittEE (nontypeable)
KEGG pathway hip00620
Organism: Haemophilus influenzae PittEE (nontypeable) (Prokaryotes > Bacteria > other Gammaproteobacteria > Haemophilus)
The steps and any description are KEGG's general ones. This genome's genes are matched to them by orthology.
Class: Metabolism > Carbohydrate metabolism

Pyruvate oxidation, pyruvate => acetyl-CoA (module M00307, complete in this genome)
1) Pyruvate + Thiamin diphosphate => 2-(alpha-Hydroxyethyl)thiamine diphosphate. Pyruvate + Thiamin diphosphate <=> 2-(alpha-Hydroxyethyl)thiamine diphosphate + CO2 (R00014, EC 1.2.4.1). Catalysed by pyruvate dehydrogenase E1 component: aceE (CGSHiEE_03905).
2) 2-(alpha-Hydroxyethyl)thiamine diphosphate + Enzyme N6-(lipoyl)lysine <=> [Dihydrolipoyllysine-residue acetyltransferase] S-acetyldihydrolipoyllysine + Thiamin diphosphate (R03270, EC 1.2.4.1). Catalysed by pyruvate dehydrogenase E1 component: aceE.
3) [Dihydrolipoyllysine-residue acetyltransferase] S-acetyldihydrolipoyllysine <=> Acetyl-CoA + Enzyme N6-(dihydrolipoyl)lysine. Acetyl-CoA + Enzyme N6-(dihydrolipoyl)lysine <=> CoA + [Dihydrolipoyllysine-residue acetyltransferase] S-acetyldihydrolipoyllysine (R02569, EC 2.3.1.12). Catalysed by pyruvate dehydrogenase E2 component (dihydrolipoyllysine-residue acetyltransferase): CGSHiEE_03900.
- Alternative to steps 1-3: Pyruvate => Acetyl-CoA. Pyruvate + CoA + NAD+ <=> Acetyl-CoA + CO2 + NADH + H+ (R00209, EC 1.2.1.104). Catalysed by pyruvate dehydrogenase E1 component: aceE; dihydrolipoyl dehydrogenase: CGSHiEE_03895; pyruvate dehydrogenase E2 component (dihydrolipoyllysine-residue acetyltransferase): CGSHiEE_03900.
4) Enzyme N6-(dihydrolipoyl)lysine <=> Enzyme N6-(lipoyl)lysine. Enzyme N6-(dihydrolipoyl)lysine + NAD+ <=> Enzyme N6-(lipoyl)lysine + NADH + H+ (R07618, EC 1.8.1.4). Catalysed by dihydrolipoyl dehydrogenase: CGSHiEE_03895.

Phosphate acetyltransferase-acetate kinase pathway, acetyl-CoA => acetate (module M00579, complete in this genome)
1) Acetyl-CoA <=> Acetyl phosphate. Acetyl-CoA + Orthophosphate <=> CoA + Acetyl phosphate (R00230, EC 2.3.1.8). Catalysed by phosphate acetyltransferase: CGSHiEE_06025.
2) Acetyl phosphate <=> Acetate. ATP + Acetate <=> ADP + Acetyl phosphate (R00315, EC 2.7.2.1). Catalysed by acetate kinase: CGSHiEE_06020.

CAM (Crassulacean acid metabolism), dark (module M00168, complete in this genome)
1) Phosphoenolpyruvate + CO2 => Oxaloacetate. Orthophosphate + Oxaloacetate <=> H2O + Phosphoenolpyruvate + CO2 (R00345, EC 4.1.1.31). Catalysed by phosphoenolpyruvate carboxylase: CGSHiEE_05850.
2) Oxaloacetate <=> (S)-Malate. (S)-Malate + NAD+ <=> Oxaloacetate + NADH + H+ (R00342, EC 1.1.1.37). Catalysed by malate dehydrogenase: CGSHiEE_05985.

Further reactions
- (S)-Malate <=> Pyruvate + CO2. (S)-Malate + NADP+ <=> Pyruvate + CO2 + NADPH + H+ (R00216, EC 1.1.1.40). Catalysed by malate dehydrogenase (oxaloacetate-decarboxylating)(NADP+): CGSHiEE_03975.
- Phosphoenolpyruvate => Pyruvate. ATP + Pyruvate <=> ADP + Phosphoenolpyruvate (R00200, EC 2.7.1.40). Catalysed by pyruvate kinase: CGSHiEE_05445.
- Acetyl-CoA + Formate <=> Pyruvate. Acetyl-CoA + Formate <=> CoA + Pyruvate (R00212, EC 2.3.1.54). Catalysed by formate C-acetyltransferase: CGSHiEE_02440.
- Acetyl-CoA => Malonyl-CoA. ATP + Acetyl-CoA + HCO3- <=> ADP + Orthophosphate + Malonyl-CoA (R00742, EC 6.4.1.2). Catalysed by acetyl-CoA carboxylase, biotin carboxylase subunit: CGSHiEE_07100; acetyl-CoA carboxylase carboxyl transferase subunit alpha: CGSHiEE_00965; acetyl-CoA carboxylase carboxyl transferase subunit beta: CGSHiEE_04050; acetyl-CoA carboxylase biotin carboxyl carrier protein: CGSHiEE_07105.
- Acetyl-CoA => alpha-Isopropylmalate. alpha-Isopropylmalate + CoA <=> Acetyl-CoA + 3-Methyl-2-oxobutanoic acid + H2O (R01213, EC 2.3.3.13). Catalysed by 2-isopropylmalate synthase: CGSHiEE_07035.
- Pyruvate <=> (R)-Lactate. (R)-Lactate + Quinone <=> Pyruvate + Hydroquinone (R11591, EC 1.1.5.12). Catalysed by D-lactate dehydrogenase (quinone): CGSHiEE_03810.
- (R)-Lactate <=> Pyruvate. (R)-Lactate + NAD+ <=> Pyruvate + NADH + H+ (R00704, EC 1.1.1.28). Catalysed by D-lactate dehydrogenase (quinone): CGSHiEE_03810.
- Oxaloacetate <=> Phosphoenolpyruvate. ATP + Oxaloacetate <=> ADP + Phosphoenolpyruvate + CO2 (R00341, EC 4.1.1.49). Catalysed by phosphoenolpyruvate carboxykinase (ATP): CGSHiEE_08015.
- Phosphoenolpyruvate => Pyruvate. Nucleoside triphosphate + Pyruvate <=> NDP + Phosphoenolpyruvate (R02320, EC 2.7.1.40). Catalysed by pyruvate kinase: CGSHiEE_05445.
- (S)-Malate <=> Fumarate. (S)-Malate <=> Fumarate + H2O (R01082, EC 4.2.1.2). Catalysed by fumarate hydratase, class II: CGSHiEE_04570.
- Fumarate => Succinate. Quinone + Succinate <=> Hydroquinone + Fumarate (R02164, EC 1.3.5.1). Catalysed by succinate dehydrogenase flavoprotein subunit: CGSHiEE_07885; succinate dehydrogenase iron-sulfur subunit: CGSHiEE_07890; succinate dehydrogenase subunit C: CGSHiEE_07895; succinate dehydrogenase subunit D: CGSHiEE_07900.
- (S)-Lactate => Pyruvate. (S)-Lactate + 2 Ferricytochrome c <=> Pyruvate + 2 Ferrocytochrome c + 2 H+ (R00196, EC 1.1.2.3). Catalysed by L-lactate dehydrogenase (cytochrome): CGSHiEE_03345.
- Ethanol <=> Acetaldehyde. Ethanol + NAD+ <=> Acetaldehyde + NADH + H+ (R00754, EC 1.1.1.1). Catalysed by S-(hydroxymethyl)glutathione dehydrogenase / alcohol dehydrogenase: CGSHiEE_02335.
- (R)-S-Lactoylglutathione => (R)-Lactate. (R)-S-Lactoylglutathione + H2O <=> Glutathione + (R)-Lactate (R01736, EC 3.1.2.6). Catalysed by hydroxyacylglutathione hydrolase: CGSHiEE_03735.
- (R)-S-Lactoylglutathione <=> Methylglyoxal. (R)-S-Lactoylglutathione <=> Glutathione + Methylglyoxal (R02530, EC 4.4.1.5). Catalysed by lactoylglutathione lyase: CGSHiEE_01415.

Compounds on the reference map, across all species
Pyruvate; Acetyl-CoA; Acetate; Oxaloacetate; Succinate; Formate; Thiamin diphosphate; Phosphoenolpyruvate; Malonyl-CoA; Acetaldehyde; Fumarate; (S)-Malate; (S)-Lactate; Acetyl phosphate; (R)-Lactate; Acetoacetyl-CoA; (S)-Lactaldehyde; Ethanol; Methylglyoxal; (R)-Lactaldehyde; (R)-2-Hydroxybutane-1,2,4-tricarboxylate; (R)-2-Ethylmalate; alpha-Isopropylmalate; Acetylenedicarboxylate; (R)-S-Lactoylglutathione; 2-Hydroxyethylenedicarboxylate; 2-(alpha-Hydroxyethyl)thiamine diphosphate; Acetyl adenylate; 2-Propylmalate; Enzyme N6-(lipoyl)lysine; Enzyme N6-(dihydrolipoyl)lysine; [Dihydrolipoyllysine-residue acetyltransferase] S-acetyldihydrolipoyllysine

Modules complete in this genome
- Phosphate acetyltransferase-acetate kinase pathway, acetyl-CoA => acetate (M00579)
- CAM (Crassulacean acid metabolism), dark (M00168)
- Pyruvate oxidation, pyruvate => acetyl-CoA (M00307)

Related pathways
- Glycolysis / Gluconeogenesis; Citrate cycle (TCA cycle); Fatty acid biosynthesis; Alanine, aspartate and glutamate metabolism; Glycine, serine and threonine metabolism; Valine, leucine and isoleucine biosynthesis; Lysine biosynthesis; Glyoxylate and dicarboxylate metabolism; Propanoate metabolism; Butanoate metabolism; Nicotinate and nicotinamide metabolism
